Serinicoccus-marinus (paromita98/RECONSTRUCTION-OF-GENOME-SCALE-METABOLIC-MODEL): CARBOX-HYDROX-BUT-CYC
Organism: Serinicoccus marinus
57 reactions and 13 genes.

1. (S)-malate:NAD+ oxidoreductase (rxn00248_c0), EC 1.1.1.37
   NAD + L-Malate <-> H+ + NADH + Oxaloacetate  (cytosol)
   Genes: NZ_CP043808_1_2308099_2309085
   KEGG R00342; MetaNetX MNXR101439

2. (S)-malate hydro-lyase (fumarate-forming) (rxn00799_c0), EC 4.2.1.2
   L-Malate <-> H2O + Fumarate  (cytosol)
   Genes: NZ_CP043808_1_2001042_2002412
   KEGG R01082; MetaNetX MNXR99705

3. fumarate reductase (rxn08527_c0), EC 1.3.5.1
   Fumarate + Menaquinol 8 -> Succinate + Menaquinone 8  (cytosol)
   Genes: NZ_CP043808_1_520399_521127

4. Succinate:CoA ligase (ADP-forming) (rxn00285_c0), EC 6.2.1.5
   ATP + CoA + Succinate <-> Phosphate + ADP + Succinyl-CoA  (cytosol)
   Genes: NZ_CP043808_1_2319720_2318845 and NZ_CP043808_1_2320942_2319800
   KEGG R00405; MetaNetX MNXR104635

5. succinate dehydrogenase (menaquinol 7:0 proton) (rxn13706_c0), EC 1.3.5.1
   Fumarate [cytosol] + mql7 [extracellular space] <-> Succinate [cytosol] + Menaquinone 7 [extracellular space]
   Genes: NZ_CP043808_1_520399_521127

6. fumarate reductase (rxn08528_c0), EC 1.3.5.1
   Fumarate + 2-Demethylmenaquinol 8 -> Succinate + 2-Demethylmenaquinone 8  (cytosol)
   Genes: NZ_CP043808_1_520399_521127

7. succinate dehydrogenase (methylmenaquinol 7: 0proton) (rxn13707_c0), EC 1.3.5.1
   Fumarate [cytosol] + methymenaquinol 7 [extracellular space] -> Succinate [cytosol] + methylmenaquinone 7 [extracellular space]
   Genes: NZ_CP043808_1_520399_521127

8. (S)-3-Hydroxybutanoyl-CoA:NAD+ oxidoreductase (rxn01451_c0), EC 1.1.1.35
   NAD + (S)-3-Hydroxybutyryl-CoA <-> H+ + NADH + Acetoacetyl-CoA  (cytosol)
   Genes: NZ_CP043808_1_235633_234791 or NZ_CP043808_1_659720_661366
   KEGG R01975; MetaNetX MNXR100541

9. Acetyl-CoA:acetyl-CoA C-acetyltransferase (rxn00178_c0), EC 2.3.1.9
   2 Acetyl-CoA <-> CoA + Acetoacetyl-CoA  (cytosol)
   Genes: NZ_CP043808_1_1685026_1683836 or NZ_CP043808_1_2551709_2550525 or NZ_CP043808_1_568861_567644
   KEGG R00238; MetaNetX MNXR95194

10. Itaconate:CoA ligase (ADP-forming) (rxn01731_c0), EC 6.2.1.5
   H+ + ATP + CoA + Itaconate <-> Phosphate + ADP + Itaconyl-CoA  (cytosol)
   Genes: NZ_CP043808_1_2319720_2318845 and NZ_CP043808_1_2320942_2319800
   KEGG R02404; MetaNetX MNXR100884

11. 3-Hydroxypropionyl-CoA hydro-lyase (rxn02181_c0), EC 4.2.1.17
   3-Hydroxypropanoyl-CoA <-> H2O + Acrylyl-CoA  (cytosol)
   KEGG R03045; MetaNetX MNXR100691

12. 3-Hydroxyisopentyl-CoA hydro-lyase (rxn02888_c0), EC 4.2.1.17
   3-Hydroxyisovaleryl-CoA <-> H2O + H+ + Dimethylacryloyl-CoA  (cytosol)
   KEGG R04137; MetaNetX MNXR97882

13. (S)-3-Hydroxydodecanoyl-CoA hydro-lyase (rxn02911_c0), EC 4.2.1.17
   (S)-3-Hydroxydodecanoyl-CoA <-> H2O + (2E)-Dodecenoyl-CoA  (cytosol)
   KEGG R04170; MetaNetX MNXR97890

14. (2S,3S)-3-Hydroxy-2-methylbutanoyl-CoA hydro-liase (rxn02934_c0), EC 4.2.1.17
   2-methyl-3-hydroxy-butyryl-CoA <-> H2O + Tiglyl-CoA  (cytosol)
   KEGG R04204; MetaNetX MNXR97894

15. Enoyl-CoA-hydratase-1 (rxn13450_c0), EC 4.2.1.17
   H2O + H+ + Tiglyl-CoA <-> 3-Hydroxy-2-methyl-butyryl-CoA  (cytosol)

16. (S)-3-Hydroxyisobutyryl-CoA hydro-lyase (rxn02949_c0), EC 4.2.1.17
   H2O + Methacrylyl-CoA <-> (S)-3-Hydroxyisobutyryl-CoA  (cytosol)
   MetaNetX MNXR97885

17. (S)-3-Hydroxyhexadecanoyl-CoA:NAD+ oxidoreductase (rxn03239_c0), EC 1.1.1.211
   NAD + (S)-3-Hydroxyhexadecanoyl-CoA <-> H+ + NADH + 3-Oxopalmitoyl-CoA  (cytosol)
   Genes: NZ_CP043808_1_235633_234791 or NZ_CP043808_1_659720_661366
   KEGG R04737; MetaNetX MNXR100548

18. (S)-3-Hydroxyhexadecanoyl-CoA hydro-lyase (rxn03240_c0), EC 4.2.1.17
   (S)-3-Hydroxyhexadecanoyl-CoA <-> H2O + (2E)-Hexadecenoyl-CoA  (cytosol)
   KEGG R04738; MetaNetX MNXR97892

19. (S)-3-Hydroxydodecanoyl-CoA:NAD+ oxidoreductase (rxn03242_c0), EC 1.1.1.211
   NAD + (S)-3-Hydroxydodecanoyl-CoA <-> H+ + NADH + 3-Oxododecanoyl-CoA  (cytosol)
   Genes: NZ_CP043808_1_235633_234791 or NZ_CP043808_1_659720_661366
   KEGG R04741; MetaNetX MNXR100546

20. (S)-Hydroxydecanoyl-CoA:NAD+ oxidoreductase (rxn03244_c0), EC 1.1.1.211
   NAD + (S)-Hydroxydecanoyl-CoA <-> H+ + NADH + 3-Oxodecanoyl-CoA  (cytosol)
   Genes: NZ_CP043808_1_235633_234791 or NZ_CP043808_1_659720_661366
   KEGG R04743; MetaNetX MNXR100545

21. (S)-Hydroxydecanoyl-CoA hydro-lyase (rxn03245_c0), EC 4.2.1.17
   (S)-Hydroxydecanoyl-CoA <-> H2O + (2E)-Decenoyl-CoA  (cytosol)
   KEGG R04744; MetaNetX MNXR97889

22. (S)-Hydroxyoctanoyl-CoA:NAD+ oxidoreductase (rxn03246_c0), EC 1.1.1.211
   NAD + (S)-Hydroxyoctanoyl-CoA <-> H+ + NADH + 3-Oxooctanoyl-CoA  (cytosol)
   Genes: NZ_CP043808_1_235633_234791 or NZ_CP043808_1_659720_661366
   KEGG R04745; MetaNetX MNXR100544

23. (S)-Hydroxyoctanoyl-CoA hydro-lyase (rxn03247_c0), EC 4.2.1.17
   (S)-Hydroxyoctanoyl-CoA <-> H2O + (2E)-Octenoyl-CoA  (cytosol)
   KEGG R04746; MetaNetX MNXR97888

24. (S)-Hydroxyhexanoyl-CoA:NAD+ oxidoreductase (rxn03249_c0), EC 1.1.1.211
   NAD + (S)-Hydroxyhexanoyl-CoA <-> H+ + NADH + 3-Oxohexanoyl-CoA  (cytosol)
   Genes: NZ_CP043808_1_235633_234791 or NZ_CP043808_1_659720_661366
   KEGG R04748; MetaNetX MNXR100543

25. butanoyl-CoA:acetyl-CoA C-butanoyltransferase (rxn00874_c0), EC 2.3.1.9, 2.3.1.16
   Acetyl-CoA + Butyryl-CoA <-> CoA + 3-Oxohexanoyl-CoA  (cytosol)
   Genes: NZ_CP043808_1_2551709_2550459 or NZ_CP043808_1_568861_567644
   KEGG R01177; MetaNetX MNXR95196

26. (S)-Hydroxyhexanoyl-CoA hydro-lyase (rxn03250_c0), EC 4.2.1.17
   (S)-Hydroxyhexanoyl-CoA <-> H2O + (2E)-Hexenoyl-CoA  (cytosol)
   KEGG R04749; MetaNetX MNXR97886

27. 3alpha,7alpha,24-trihydroxy-5beta-cholestanoyl-CoA:NAD+ oxidoreductase (rxn03287_c0), EC 1.1.1.35
   NAD + 3alpha,7alpha,24-Trihydroxy-5beta-cholestanoyl-CoA <-> H+ + NADH + 3alpha,7alpha-Dihydroxy-5beta-24-oxocholestanoyl-CoA  (cytosol)
   Genes: NZ_CP043808_1_235633_234791 or NZ_CP043808_1_659720_661366
   KEGG R04810; MetaNetX MNXR109134

28. 3alpha,7alpha,12alpha,24-tetrahydroxy-5beta-cholestanoyl-CoA:NAD+ oxidoreductase (rxn03289_c0), EC 1.1.1.35
   NAD + 3alpha,7alpha,12alpha,24-Tetrahydroxy-5beta-cholestanoyl-CoA <-> H+ + NADH + 3alpha,7alpha,12alpha-Trihydroxy-5beta-24-oxocholestanoyl-CoA  (cytosol)
   Genes: NZ_CP043808_1_235633_234791 or NZ_CP043808_1_659720_661366
   KEGG R04812; MetaNetX MNXR109136

29. 3alpha,7alpha,12alpha,24-tetrahydroxy-5beta-cholestanoyl-CoA:NAD+ oxidoreductase (rxn15495_c0), EC 1.1.1.35
   NAD + (24R,25R)-3alpha,7alpha,12alpha,24-Tetrahydroxy-5beta-cholestan-26- oyl-CoA <-> H+ + NADH + 3alpha,7alpha,12alpha-Trihydroxy-5beta-24-oxocholestanoyl-CoA  (cytosol)
   Genes: NZ_CP043808_1_235633_234791 or NZ_CP043808_1_659720_661366

30. (3S)-3-Hydroxyacyl-CoA:NAD+ oxidoreductase (rxn03860_c0), EC 1.1.1.35
   NAD + (Hydroxymethylphenyl)succinyl-CoA <-> H+ + NADH + Benzoylsuccinyl-CoA  (cytosol)
   Genes: NZ_CP043808_1_235633_234791 or NZ_CP043808_1_659720_661366
   KEGG R05575; MetaNetX MNXR109693

31. cis-2-Methyl-5-isopropylhexa-2,5-dienoyl-CoA hydro-lyase (rxn04274_c0), EC 4.2.1.17
   H2O + cis-2-Methyl-5-isopropylhexa-2,5-dienoyl-CoA <-> 3-Hydroxy-2,6-dimethyl-5-methylene-heptanoyl-CoA  (cytosol)
   KEGG R06411; MetaNetX MNXR110228

32. trans-2-Methyl-5-isopropylhexa-2,5-dienoyl-CoA hydro-lyase (rxn04275_c0), EC 4.2.1.17
   H2O + trans-2-Methyl-5-isopropylhexa-2,5-dienoyl-CoA <-> 3-Hydroxy-2,6-dimethyl-5-methylene-heptanoyl-CoA  (cytosol)
   KEGG R06412; MetaNetX MNXR110229

33. (S)-3-hydroxyacyl-CoA:NAD+ oxidoreductase (rxn04750_c0), EC 1.1.1.35
   H+ + NADH + 3-Oxoadipyl-CoA -> NAD + (3S)-3-Hydroxyadipyl-CoA  (cytosol)
   Genes: NZ_CP043808_1_235633_234791 or NZ_CP043808_1_659720_661366
   KEGG R06941; MetaNetX MNXR100555

34. (3S)-3-hydroxyacyl-CoA hydro-lyase (rxn04751_c0), EC 4.2.1.17
   H2O + 5-Carboxy-2-pentenoyl-CoA <-> H+ + (3S)-3-Hydroxyadipyl-CoA  (cytosol)
   MetaNetX MNXR110666

35. (3S)-3-Hydroxyacyl-CoA:NAD+ oxidoreductase (rxn06037_c0), EC 1.1.1.211
   NAD + (S)-3-Hydroxyacyl-CoA <-> H+ + NADH + 3-Oxoacyl-CoA  (cytosol)
   Genes: NZ_CP043808_1_235633_234791 or NZ_CP043808_1_659720_661366
   KEGG R01778; MetaNetX MNXR100551

36. (3S)-3-Hydroxyacyl-CoA hydro-lyase (rxn06216_c0), EC 4.2.1.17
   (S)-3-Hydroxyacyl-CoA <-> H2O + trans-2-Enoyl-CoA  (cytosol)
   KEGG R02685; MetaNetX MNXR107667

37. (3R)-3-Hydroxyacyl-CoA hydro-lyase (rxn06347_c0), EC 4.2.1.17
   (R)-3-Hydroxyacyl-CoA <-> H2O + cis-2,3-Dehydroacyl-CoA  (cytosol)
   KEGG R03224; MetaNetX MNXR108030

38. (S)-3-Hydroxytetradecanoyl-CoA:NAD+ oxidoreductase (rxn06777_c0), EC 1.1.1.211
   H+ + NADH + 3-Oxotetradecanoyl-CoA -> NAD + (S)-3-Hydroxytetradecanoyl-CoA  (cytosol)
   Genes: NZ_CP043808_1_235633_234791 or NZ_CP043808_1_659720_661366
   KEGG R04739; MetaNetX MNXR100547

39. (S)-3-Hydroxytetradecanoyl-CoA hydro-lyase (rxn03241_c0), EC 4.2.1.17
   (S)-3-Hydroxytetradecanoyl-CoA <-> H2O + (2E)-Tetradecenoyl-CoA  (cytosol)
   KEGG R04740; MetaNetX MNXR97891

40. rxn07679 (rxn07679_c0), EC 4.2.1.17
   3-Hydroxy-OPC8-CoA <-> H2O + trans-2-Enoyl-OPC8-CoA  (cytosol)
   KEGG R07889; MetaNetX MNXR111472

41. rxn07680 (rxn07680_c0), EC 1.1.1.211
   NAD + 3-Hydroxy-OPC8-CoA <-> H+ + NADH + 3-Oxo-OPC8-CoA  (cytosol)
   Genes: NZ_CP043808_1_235633_234791 or NZ_CP043808_1_659720_661366
   KEGG R07890; MetaNetX MNXR111473

42. rxn07683 (rxn07683_c0), EC 4.2.1.17
   3-Hydroxy-OPC6-CoA <-> H2O + trans-2-Enoyl-OPC6-CoA  (cytosol)
   KEGG R07893; MetaNetX MNXR111476

43. rxn07684 (rxn07684_c0), EC 1.1.1.211
   NAD + 3-Hydroxy-OPC6-CoA <-> H+ + NADH + 3-Oxo-OPC6-CoA  (cytosol)
   Genes: NZ_CP043808_1_235633_234791 or NZ_CP043808_1_659720_661366
   KEGG R07894; MetaNetX MNXR111477

44. rxn07687 (rxn07687_c0), EC 4.2.1.17
   3-Hydroxy-OPC4-CoA <-> H2O + trans-2-Enoyl-OPC4-CoA  (cytosol)
   KEGG R07897; MetaNetX MNXR111480

45. rxn07688 (rxn07688_c0), EC 1.1.1.211
   NAD + 3-Hydroxy-OPC4-CoA <-> H+ + NADH + 3-Oxo-OPC4-CoA  (cytosol)
   Genes: NZ_CP043808_1_235633_234791 or NZ_CP043808_1_659720_661366
   KEGG R07898; MetaNetX MNXR111481

46. 3-hydroxy-5-methylhex-4-enoyl-CoA hydro-lyase (rxn07882_c0), EC 4.2.1.17
   H2O + (2E)-5-Methylhexa-2,4-dienoyl-CoA <-> 3-Hydroxy-5-methylhex-4-enoyl-CoA  (cytosol)
   KEGG R08093; MetaNetX MNXR111672

47. 3-hydroxy-5-methylhex-4-enoyl-CoA:NAD+ oxidoreductase (rxn07883_c0), EC 1.1.1.35
   NAD + 3-Hydroxy-5-methylhex-4-enoyl-CoA <-> H+ + NADH + 5-Methyl-3-oxo-4-hexenoyl-CoA  (cytosol)
   Genes: NZ_CP043808_1_235633_234791 or NZ_CP043808_1_659720_661366
   KEGG R08094; MetaNetX MNXR111673

48. 3-hydroxyacyl-CoA dehydratase (3-hydroxyoctadecanoyl-CoA) (rxn08413_c0), EC 4.2.1.17
   (S)-3-Hydroxyoctadecanoyl-CoA <-> H2O + (2E)-Octadecenoyl-CoA  (cytosol)

49. 3-hydroxyacyl-CoA dehydrogenase (3-oxooctadecanoyl-CoA) (rxn08700_c0), EC 1.1.1.35
   NAD + (S)-3-Hydroxyoctadecanoyl-CoA -> H+ + NADH + 3-Oxostearoyl-CoA  (cytosol)
   Genes: NZ_CP043808_1_235633_234791 or NZ_CP043808_1_659720_661366

50. Enoyl-CoA hydratase (rxn11152_c0), EC 4.2.1.17
   H2O + H+ + Methacrylyl-CoA <-> 3-Hydroxyisobutyryl-CoA  (cytosol)

51. 3-Hydroxy-2-methylpropanoate:NAD+ oxidoreductase (rxn15510_c0), EC 1.1.1.35
   NAD + (2R)-3-hydroxy-2-methylpropanoate <-> H+ + NADH + (2S)-2-methyl-3-oxopropanoate  (cytosol)
   Genes: NZ_CP043808_1_235633_234791 or NZ_CP043808_1_659720_661366

52. 4-hydroxybutyrate:CoA ligase (AMP-forming) (rxn16139_c0), EC 6.2.1.40
   ATP + CoA + 4-Hydroxybutanoate -> PPi + H+ + AMP + 4-Hydroxybutyryl-CoA  (cytosol)
   Genes: NZ_CP043808_1_2447618_2446131

53. ATP:pyruvate,water phosphotransferase (rxn00147_c0), EC 2.7.9.2
   H2O + Pyruvate + ATP -> Phosphate + 3 H+ + AMP + Phosphoenolpyruvate  (cytosol)
   KEGG R00199; MetaNetX MNXR103140

54. phosphate:oxaloacetate carboxy-lyase (adding phosphate;phosphoenolpyruvate-forming) (rxn00251_c0), EC 4.1.1.31
   H2O + CO2 + Phosphoenolpyruvate -> Phosphate + H+ + Oxaloacetate  (cytosol)
   Genes: NZ_CP043808_1_837981_840770
   KEGG R00345; MetaNetX MNXR103096

55. pyruvate ferredoxin oxidoreductase (rxn05938_c0), EC 1.2.7.1, 1.2.7.2
   H+ + CO2 + Acetyl-CoA + 2 Reducedferredoxin <-> Pyruvate + CoA + 2 Oxidizedferredoxin  (cytosol)

56. PDH2 (rxn10951_c0), EC 1.2.7.1, 1.2.7.2
   2 H+ + Pyruvate + CoA + FMN -> CO2 + Acetyl-CoA + FMNH2  (cytosol)

57. 2-oxobutanoate:ferredoxin 2-oxidoreductase (CoA-propionylating) (rxn05940_c0), EC 1.2.7.1, 1.2.7.2
   CoA + 2-Oxobutyrate + 2 Oxidizedferredoxin -> H+ + CO2 + Propionyl-CoA + 2 Reducedferredoxin  (cytosol)

Genes: NZ_CP043808_1_1685026_1683836, NZ_CP043808_1_2551709_2550525, NZ_CP043808_1_568861_567644, NZ_CP043808_1_2308099_2309085, NZ_CP043808_1_837981_840770, NZ_CP043808_1_2319720_2318845, NZ_CP043808_1_2320942_2319800, NZ_CP043808_1_2001042_2002412, NZ_CP043808_1_2551709_2550459, NZ_CP043808_1_235633_234791, NZ_CP043808_1_659720_661366, NZ_CP043808_1_520399_521127, NZ_CP043808_1_2447618_2446131